# Cationic antimicrobial peptide (CAMP) resistance - Streptococcus agalactiae COH1
KEGG pathway sagt01503
Organism: Streptococcus agalactiae COH1 (Prokaryotes > Bacteria > Bacilli > Streptococcus)
The steps and any description are KEGG's general ones. This genome's genes are matched to them by orthology.
Class: Human Diseases > Drug resistance: antimicrobial

[Interactions and regulation (reference wiring, genes placed by orthology)]
  Key: -> activation, -| inhibition, => induced expression, =| repressed expression, --- binding, -+- dissociation, ..> indirect effect, -/- lost interaction, ... state change.
  GBSCOH1_1634 [dltD] --- GBSCOH1_1636 [dltB]
  GBSCOH1_1635 [dltC] --- D-Alanine

[Genes]
  GBSCOH1_2002: serine protease [K04771; EC 3.4.21.107]
  GBSCOH1_1387: peptidyl-prolyl cis-trans isomerase,cyclophilin-type [K03767; EC 5.2.1.8]
  GBSCOH1_1637: D-alanine-activating enyme [K03367; EC 6.1.1.13]
  GBSCOH1_1636: dltB protein [K03739]
  GBSCOH1_1635: D-alanyl carrier protein [K14188; EC 6.1.1.13]
  GBSCOH1_1634: dltD protein [K03740]
  GBSCOH1_1931: membrane protein, putative [K14205; EC 2.3.2.3]
